Purine metabolism in Gardnerella vaginalis
Subsystem of 2702.179 (emmamglass/Gardnerella_Pangenome), a genome-scale metabolic model of Gardnerella vaginalis. It holds 70 reactions and 79 genes.
The model file names no subsystems; reactions are grouped by the subsystem or pathway that their identifiers have in BiGG, VMH, KEGG or MetaCyc, so a group may be only a fragment of its pathway.
Identifiers like gva:HMPREF0424_1030 are KEGG genes, often of other species, which seem to stand in for this genome's matching genes.

1. Phosphoribosylaminoimidazole-Succinocarboxamide Synthetase, EC 6.3.2.6
   ATP + L-Aspartate + 5'-Phosphoribosyl-4-carboxy-5-aminoimidazole -> ADP + Phosphate + 2 H+ + SAICAR  (cytosol)
   Genes: gva:HMPREF0424_1030

2. 6-N-(1,2-Dicarboxyethyl)Amp Amp-Lyase, EC 4.3.2.2
   SAICAR <-> Fumarate + AICAR  (cytosol)
   Genes: gva:HMPREF0424_0707

3. 6-N-(1,2-dicarboxyethyl)AMP AMP-lyase, EC 4.3.2.2
   Adenylosuccinate <-> AMP + Fumarate  (cytosol)
   Genes: gva:HMPREF0424_0707

4. 10-Formyltetrahydrofolate:5'-phosphoribosyl-5-amino-4-, EC 2.1.2.3
   10-Formyltetrahydrofolate + AICAR <-> FAICAR + Tetrahydrofolate  (cytosol)
   Genes: gva:HMPREF0424_0832

5. Phosphoribosylglycinamide Formyltransferase, EC 2.1.2.2
   10-Formyltetrahydrofolate + GAR <-> H+ + Tetrahydrofolate + N-Formyl-GAR  (cytosol)
   Genes: gva:HMPREF0424_1029

6. Phosphoribosylformylglycinamidine Synthase, EC 6.3.5.3
   N-Formyl-GAR + H2O + ATP + L-Glutamine -> ADP + Phosphate + L-Glutamate + H+ + 5'-Phosphoribosylformylglycinamidine  (cytosol)
   Genes: gva:HMPREF0424_1031

7. Phosphoribosylformylglycinamidine Cyclo-Ligase, EC 6.3.3.1
   5'-Phosphoribosylformylglycinamidine + ATP <-> AIR + ADP + Phosphate + H+  (cytosol)
   Genes: ruk:A4V00_16220 or bpro:PMF13cell1_05378 or gva:HMPREF0424_1033

8. 5-Amino-1-(5-Phospho-D-Ribosyl)Imidazole:Carbon-Dioxide Ligase (Adp-Forming), EC 6.3.4.18
   ATP + H2CO3 + AIR -> 5-phosphoribosyl-5-carboxyaminoimidazole + ADP + Phosphate + 2 H+  (cytosol)
   Genes: gva:HMPREF0424_1039

9. IMP 1,2-hydrolase (decyclizing), EC 2.1.2.3, 3.5.4.10
   FAICAR -> H2O + IMP  (cytosol)
   Genes: gva:HMPREF0424_0832

10. ADENYLOSUCCINATE-SYNTHASE-RXN, EC 6.3.4.4
   GTP + L-Aspartate + IMP -> Adenylosuccinate + Phosphate + GDP + 2 H+  (cytosol)
   Genes: gva:HMPREF0424_0115

11. IMP dehydrogenase, EC 1.1.1.205
   H2O + NAD + IMP <-> NADH + H+ + XMP  (cytosol)
   Genes: gva:HMPREF0424_1082 or gva:HMPREF0424_0814

12. Gmp Synthetase, EC 6.3.4.1, 6.3.5.2
   ATP + NH3 + XMP -> PPi + AMP + 3 H+ + GMP  (cytosol)
   Genes: gva:HMPREF0424_0626

13. 5'-AMP nucleotidase, EC 3.1.3.5
   H2O + GMP <-> Phosphate + Guanosine  (cytosol)
   Genes: bana:BARAN1_0251

14. Guanosine ribohydrolase, EC 3.2.2.1
   Guanosine + H2O <-> Guanine + beta-D-Ribofuranose  (cytosol)
   Genes: gva:HMPREF0424_0577 or gva:HMPREF0424_0319

15. Diphosphate 5-Phospho-Alpha-D-Ribosyltransferase, EC 2.4.2.22, 2.4.2.7, 2.4.2.8
   Guanine + PRPP -> GMP + PPi + H+  (cytosol)
   Genes: syf:Synpcc7942_2454 or gva:HMPREF0424_1133 or gva:HMPREF0424_0834 or gva:HMPREF0424_0364

16. Guanylate Kinase, EC 2.7.4.8
   ATP + H+ + GMP <-> ADP + GDP  (cytosol)
   Genes: gva:HMPREF0424_0915

17. Guanine Deaminase, EC 3.5.4.3
   H2O + H+ + Guanine -> XAN + NH3  (cytosol)
   Genes: rru:Rru_A0650

18. RXN0-363, EC 3.2.2.1, 3.2.2.8
   Xanthosine + H2O <-> D-Ribose + XAN  (cytosol)
   Genes: gva:HMPREF0424_0577 or gva:HMPREF0424_0319

19. Xmp:Pyrophosphate Phosphoribosyltransferase, EC 2.4.2.22, 2.4.2.8
   PRPP + XAN -> PPi + H+ + XMP  (cytosol)
   Genes: gva:HMPREF0424_1133 or gva:HMPREF0424_0364

20. GMP synthase, EC 6.3.5.2
   H2O + ATP + L-Glutamine + XMP -> PPi + AMP + L-Glutamate + 3 H+ + GMP  (cytosol)
   Genes: gva:HMPREF0424_0626

21. Xanthosine 5'-Phosphate Phosphohydrolase, EC 3.1.3.5
   H2O + XMP -> Phosphate + Xanthosine  (cytosol)
   Genes: bana:BARAN1_0251

22. Inosinase, EC 3.2.2.1, 3.2.2.2
   Inosine + H2O <-> HYXN + beta-D-Ribofuranose  (cytosol)
   Genes: gva:HMPREF0424_0577 or gva:HMPREF0424_0319

23. Hypoxanthine Phosphoribosyltransferase, EC 2.4.2.8
   PRPP + HYXN -> PPi + H+ + IMP  (cytosol)
   Genes: gva:HMPREF0424_1133

24. 5'-AMP nucleotidase, EC 3.1.3.5, 3.1.3.99
   H2O + IMP <-> Phosphate + Inosine  (cytosol)
   Genes: bana:BARAN1_0251

25. N-Ribosyladenine Ribohydrolase, EC 3.2.2.1, 3.2.2.7
   Adenosine + H2O <-> Adenine + beta-D-Ribofuranose  (cytosol)
   Genes: gva:HMPREF0424_0577 or gva:HMPREF0424_0319

26. Amp Phosphoribohydrolase, EC 3.2.2.4
   H2O + AMP <-> alpha-D-Ribose 5-phosphate + Adenine  (cytosol)
   Genes: xpo:XPG1_2741

27. ADENPRIBOSYLTRAN-RXN, EC 2.4.2.7, 2.4.2.8
   PRPP + Adenine -> PPi + AMP + H+  (cytosol)
   Genes: syf:Synpcc7942_2454 or gva:HMPREF0424_1133 or gva:HMPREF0424_0834

28. Glutamine Ribosylpyrophosphate 5-Phosphate Amidotransferase, EC 2.4.2.14
   H2O + L-Glutamine + PRPP -> PPi + L-Glutamate + 5-Phosphoribosylamine + H+  (cytosol)
   Genes: gva:HMPREF0424_1032

29. Phosphoribosylglycinamide Synthetase, EC 6.3.4.13
   ATP + Glycine + 5-Phosphoribosylamine -> GAR + ADP + Phosphate + H+  (cytosol)
   Genes: gva:HMPREF0424_1034

30. Deoxyadenosine 5'-Triphosphate:Dna Deoxynucleotidyltransferase (Dna-Directed), EC 2.7.7.7
   PPi -> dATP  (cytosol)
   Genes: hcv:FTV88_1571 or gva:HMPREF0424_1114 or gva:HMPREF0424_0044 or doe:DENOEST_3259 or rto:RTO_01860 or sphd:HY78_02190 or gva:HMPREF0424_0126 or gvg:HMPREF0421_20779 or rus:RBI_I01690 or hho:HydHO_0530 or brm:Bmur_2247 or gva:HMPREF0424_0617 or sti:Sthe_0940 or san:gbs1312 or gva:HMPREF0424_0468 or gva:HMPREF0424_1271 or gva:HMPREF0424_0941

31. dATP:pyruvate 2-O-phosphotransferase, EC 2.7.1.40
   Phosphoenolpyruvate + H+ + dADP <-> Pyruvate + dATP  (cytosol)
   Genes: gva:HMPREF0424_0607

32. GTP:pyruvate 2-O-phosphotransferase, EC 2.7.1.40
   GDP + Phosphoenolpyruvate + H+ <-> Pyruvate + GTP  (cytosol)
   Genes: gva:HMPREF0424_0607

33. dATP:pyruvate O2-phosphotransferase, EC 2.7.1.40
   Phosphoenolpyruvate + H+ + dGDP <-> Pyruvate + dGTP  (cytosol)
   Genes: gva:HMPREF0424_0607

34. 2'-Deoxyguanosine 5'-triphosphate diphosphohydrolase, EC 3.6.1.-, 3.6.1.19
   H2O + dGTP -> dGMP + PPi + 2 H+  (cytosol)
   Genes: gva:HMPREF0424_0340 or hadh:FRZ61_49710 or cst:CLOST_0588

35. 2'-Deoxyguanosine 5'-monophosphate phosphohydrolase, EC 3.1.3.5
   H2O + dGMP -> Phosphate + Deoxyguanosine  (cytosol)
   Genes: bana:BARAN1_0251

36. dGTP triphosphohydrolase, EC 3.1.5.1
   H2O + dGTP <-> Deoxyguanosine + Triphosphate + H+  (cytosol)
   Genes: gva:HMPREF0424_1051

37. Dgmp Phosphotransferase, EC 2.7.4.12, 2.7.4.8
   ATP + H+ + dGMP <-> ADP + dGDP  (cytosol)
   Genes: gva:HMPREF0424_0915

38. 2'-Deoxyguanosine 5'-diphosphate:oxidized-thioredoxin, EC 1.17.4.1
   GDP + trdrd <-> dGDP + H2O + trdox  (cytosol)
   Genes: gva:HMPREF0424_0176 or jpo:G7058_09485 or kcr:Kcr_0134 or gva:HMPREF0424_0177

39. 2'-Deoxyadenosine 5'-diphosphate:oxidized-thioredoxin, EC 1.17.4.1
   ADP + trdrd <-> dADP + H2O + trdox  (cytosol)
   Genes: gva:HMPREF0424_0176 or jpo:G7058_09485 or kcr:Kcr_0134 or gva:HMPREF0424_0177

40. Atp:Damp Phosphotransferase, EC 2.7.4.11, 2.7.4.3
   dAMP + ATP + H+ <-> ADP + dADP  (cytosol)
   Genes: gva:HMPREF0424_0272

41. Deoxyguanosine 5'-Triphosphate:Dna Deoxynucleotidyltransferase (Dna-Directed), EC 2.7.7.7
   PPi -> dGTP  (cytosol)
   Genes: hcv:FTV88_1571 or gva:HMPREF0424_1114 or gva:HMPREF0424_0044 or doe:DENOEST_3259 or rto:RTO_01860 or sphd:HY78_02190 or gva:HMPREF0424_0126 or gvg:HMPREF0421_20779 or rus:RBI_I01690 or hho:HydHO_0530 or brm:Bmur_2247 or gva:HMPREF0424_0617 or sti:Sthe_0940 or san:gbs1312 or gva:HMPREF0424_0468 or gva:HMPREF0424_1271 or gva:HMPREF0424_0941

42. AMP polynucleotidylexotransferase, EC 2.7.7.19, 2.7.7.48, 2.7.7.6
   PPi -> ATP  (cytosol)
   Genes: gva:HMPREF0424_1169 or gva:HMPREF0424_0277 or gva:HMPREF0424_0914 or gva:HMPREF0424_1168

43. Gtp:Rna Guanylyltransferase (Dna-Directed), EC 2.7.7.48, 2.7.7.6
   PPi -> GTP  (cytosol)
   Genes: gva:HMPREF0424_1169 or gva:HMPREF0424_0277 or gva:HMPREF0424_0914 or gva:HMPREF0424_1168

44. Adenylate Cyclase, Nucleus, EC 4.6.1.1
   ATP -> cAMP + PPi + H+  (cytosol)
   Genes: aba:Acid345_2395 or ter:Tery_3412 or arp:NIES39_A07050 or lfs:HFV01_24045

45. Guanylate Cyclase, Nucleus, EC 4.6.1.1, 4.6.1.2
   GTP -> cGMP + PPi + H+  (cytosol)
   Genes: aba:Acid345_2395 or ter:Tery_3412 or arp:NIES39_A07050 or lfs:HFV01_24045

46. 3.6.4.9-RXN, EC 3.6.1.15, 3.6.1.3, 3.6.1.5
   H2O + ATP -> ADP + Phosphate + H+  (cytosol)
   Genes: opr:Ocepr_0567 or cki:Calkr_2296 or caqa:MICH65_0376 or cmq:B840_02390

47. Sulfate Adenylyltransferase, EC 2.7.7.4
   APS + PPi -> Sulfate + ATP  (cytosol)
   Genes: abq:ABAZ39_06030 or azt:TSH58p_03810 or rpe:RPE_1761 or pcay:FRD00_13355 or rpd:RPD_1153 or pmob:HG718_01310

48. Adenylylsulfate Kinase, EC 2.7.1.25
   ATP + APS <-> 3-phosphoadenylylsulfate + ADP + H+  (cytosol)
   Genes: abq:ABAZ39_06030 or azt:TSH58p_03810 or rpe:RPE_1761 or pcay:FRD00_13355 or rpd:RPD_1153 or pmob:HG718_01310

49. 1-(5'-Phosphoribosyl)-5-Amino-4-Imidazolecarboxamide:Pyrophosphate Phosphoribosyltransferase, EC 2.4.2.7
   5-Amino-4-imidazolecarboxyamide + PRPP -> AICAR + PPi + H+  (cytosol)
   Genes: syf:Synpcc7942_2454 or gva:HMPREF0424_0834

50. APS:ATP adenylyltransferase, EC 2.7.7.53
   ATP + APS -> AppppA + Sulfate + H+  (cytosol)
   Genes: marm:YQ22_15820

51. P1,P4-Bis(5'-Adenosyl)-Tetraphosphate Adenylohydrolase, EC 3.6.1.17, 3.6.1.61
   H2O + AppppA <-> ATP + AMP + H+  (cytosol)
   Genes: pas:Pars_2202

52. ADP:ATP adenylyltransferase, EC 2.7.7.53
   ATP + ADP -> Phosphate + H+ + AppppA  (cytosol)
   Genes: marm:YQ22_15820

53. 5-carboxyamino-1-(5-phospho-D-ribosyl)imidazole carboxymutase, EC 5.4.99.18
   5'-Phosphoribosyl-4-carboxy-5-aminoimidazole -> 5-phosphoribosyl-5-carboxyaminoimidazole + H+  (cytosol)
   Genes: gva:HMPREF0424_1038

54. Gtp Diphosphokinase, EC 2.7.6.5
   ATP + GTP <-> AMP + 2 H+ + Guanosine 5'-triphosphate,3'-diphosphate  (cytosol)
   Genes: gva:HMPREF0424_0704 or gva:HMPREF0424_1091

55. Guanosine-5'-Triphosphate,3'-Diphosphate Pyrophosphatase, EC 3.6.1.11, 3.6.1.40
   Guanosine 5'-triphosphate,3'-diphosphate + H2O -> Guanosine 3',5'-bis(diphosphate) + Phosphate + H+  (cytosol)
   Genes: gva:HMPREF0424_0667

56. Guanosine-3',5'-bis(diphosphate) 3'-pyrophosphohydrolase, EC 3.1.7.2
   H2O + Guanosine 3',5'-bis(diphosphate) -> PPi + GDP  (cytosol)
   Genes: gva:HMPREF0424_0704

57. 2'-Deoxyinosine-5'-triphosphate pyrophosphohydrolase, EC 3.6.1.-, 3.6.1.19
   dITP + H2O -> dIMP + PPi + 2 H+  (cytosol)
   Genes: gva:HMPREF0424_0340 or hadh:FRZ61_49710 or cst:CLOST_0588

58. GTP diphosphohydrolase (diphosphate-forming), EC 3.6.1.19, 3.6.1.8
   H2O + GTP -> PPi + 2 H+ + GMP  (cytosol)
   Genes: gva:HMPREF0424_0340 or hadh:FRZ61_49710 or cst:CLOST_0588

59. Inosine 5'-triphosphate pyrophosphohydrolase, EC 3.6.1.-, 3.6.1.19, 3.6.1.8
   ITP + H2O -> IMP + PPi + 2 H+  (cytosol)
   Genes: gva:HMPREF0424_0340 or hadh:FRZ61_49710 or cst:CLOST_0588

60. Allantoinase, EC 3.5.2.5
   (S)-(+)-allantoin + H2O -> H+ + Allantoate  (cytosol)
   Genes: gva:HMPREF0424_0775

61. Allantoate deiminase, EC 3.5.3.9
   Allantoate + H2O + 2 H+ <-> Ureidoglycine + CO2 + NH3  (cytosol)
   Genes: gva:HMPREF0424_0773

62. P1,P4-Bis(5'-nucleosyl)-tetraphosphate nucleotidohydrolase, EC 3.6.1.17
   XppppX + H2O -> H+ + XMP + XTP  (cytosol)
   Genes: pas:Pars_2202

63. XTP pyrophosphohydrolase, EC 3.6.1.-, 3.6.1.19, 3.6.1.66
   XTP + H2O -> XMP + PPi + 2 H+  (cytosol)
   Genes: gva:HMPREF0424_0340 or hadh:FRZ61_49710 or cst:CLOST_0588

64. Bis(5'-Nucleosyl)-Tetraphosphatase (Asymmetrical), EC 3.6.1.17
   GppppG + H2O -> GTP + H+ + GMP  (cytosol)
   Genes: pas:Pars_2202

65. Adenylokinase, EC 2.7.4.3
   ATP + AMP + H+ <-> 2 ADP  (cytosol)
   Genes: gva:HMPREF0424_0272

66. 5'-Nucleotidase, EC 3.1.3.5
   H2O + AMP -> Phosphate + Adenosine  (cytosol)
   Genes: bana:BARAN1_0251

67. Polyribonucleotide:Phosphate Guanylyltransferase, EC 2.7.7.8
   Phosphate -> GDP  (cytosol)
   Genes: gva:HMPREF0424_0213

68. Polyribonucleotide:Phosphate Adenylyltransferase, EC 2.7.7.8
   Phosphate -> ADP  (cytosol)
   Genes: gva:HMPREF0424_0213

69. 2'-Deoxyadenosine 5'-monophosphate phosphohydrolase, EC 3.1.3.5
   H2O + dAMP -> Deoxyadenosine + Phosphate  (cytosol)
   Genes: bana:BARAN1_0251

70. ATP:deoxyadenosine 5'-phosphotransferase, EC 2.7.1.76
   ATP + Deoxyadenosine <-> ADP + H+ + dAMP  (cytosol)